L-selenocysteine biosynthesis I (bacteria) in an organism or community that the file does not name
Subsystem of GCA_000018045.1 (dienerlab/2026_strain_course), a genome-scale metabolic model of an organism or community that the file does not name. It holds 3 reactions and 3 genes.

1. ATP:selenide, water phosphotransferase, EC 2.7.9.3
   H2O + ATP + Selenide <-> Phosphate + 2 H+ + AMP + Selenophosphate  (cytosol)
   Genes: CP000822_1_1489

2. selenophosphate:L-seryl-tRNASec selenium transferase, EC 2.9.1.1
   H+ + Selenophosphate + L-Seryl-tRNA(Sec) <-> Phosphate + L-Selenocysteinyl-tRNA(Sec)  (cytosol)
   Genes: CP000822_1_4189

3. L-Serine:tRNA(Ser) ligase (AMP-forming), EC 6.1.1.11
   ATP + L-Serine + tRNA(Ser) <-> PPi + 2 H+ + AMP + L-Seryl-tRNA(Ser)  (cytosol)
   Genes: CP000822_1_1802

Genes: CP000822_1_1489, CP000822_1_1802, CP000822_1_4189